# Xylene degradation - Rhodococcus sp. WB1
KEGG pathway rhow00622
Organism: Rhodococcus sp. WB1 (Prokaryotes > Bacteria > Actinomycetota > Rhodococcus)
Derived from the reference map by orthology, which does not show that the pathway is active here.
Class: Metabolism > Xenobiotics biodegradation and metabolism

Benzoate degradation, benzoate => catechol / methylbenzoate => methylcatechol (module M00551, complete in this genome):
Step 1: Benzoate => (1R,6S)-1,6-Dihydroxycyclohexa-2,4-diene-1-carboxylate. Benzoate + NADH + H+ + Oxygen <=> (1R,6S)-1,6-Dihydroxycyclohexa-2,4-diene-1-carboxylate + NAD+ (R05621, EC 1.14.12.10). Catalysed by benzoate/toluate 1,2-dioxygenase subunit alpha: A4U64_00130; benzoate/toluate 1,2-dioxygenase subunit beta: A4U64_00125; benzoate/toluate 1,2-dioxygenase reductase component: A4U64_00120.
Step 2: (1R,6S)-1,6-Dihydroxycyclohexa-2,4-diene-1-carboxylate => Catechol. (1R,6S)-1,6-Dihydroxycyclohexa-2,4-diene-1-carboxylate + NAD+ <=> Catechol + NADH + CO2 + H+ (R00813, EC 1.3.1.25). Catalysed by dihydroxycyclohexadiene carboxylate dehydrogenase: benD (A4U64_00115).
Step 3: New starting compound: Toluate => cis-1,2-Dihydroxy-4-methylcyclohexa-3,5-diene-1-carboxylate. Toluate + Oxygen + NADH + H+ <=> cis-1,2-Dihydroxy-4-methylcyclohexa-3,5-diene-1-carboxylate + NAD+ (R05290, EC 1.14.12.-). Catalysed by benzoate/toluate 1,2-dioxygenase subunit alpha: A4U64_00130; benzoate/toluate 1,2-dioxygenase subunit beta: A4U64_00125; benzoate/toluate 1,2-dioxygenase reductase component: A4U64_00120.
Step 4: cis-1,2-Dihydroxy-4-methylcyclohexa-3,5-diene-1-carboxylate => 4-Methylcatechol. cis-1,2-Dihydroxy-4-methylcyclohexa-3,5-diene-1-carboxylate + NAD+ <=> 4-Methylcatechol + CO2 + NADH + H+ (R05292, EC 1.3.1.67). Catalysed by dihydroxycyclohexadiene carboxylate dehydrogenase: benD.
Step 5: New starting compound: o-Toluate => 1,2-Dihydroxy-6-methylcyclohexa-3,5-dienecarboxylate. o-Toluate + Oxygen + NADH + H+ <=> 1,2-Dihydroxy-6-methylcyclohexa-3,5-dienecarboxylate + NAD+ (R05428, EC 1.14.12.-). Catalysed by benzoate/toluate 1,2-dioxygenase subunit alpha: A4U64_00130; benzoate/toluate 1,2-dioxygenase subunit beta: A4U64_00125; benzoate/toluate 1,2-dioxygenase reductase component: A4U64_00120.
Step 6: 1,2-Dihydroxy-6-methylcyclohexa-3,5-dienecarboxylate => 2,3-Dihydroxytoluene. 1,2-Dihydroxy-6-methylcyclohexa-3,5-dienecarboxylate + NAD+ <=> 2,3-Dihydroxytoluene + NADH + CO2 + H+ (R05314, EC 1.3.1.68). Catalysed by dihydroxycyclohexadiene carboxylate dehydrogenase: benD.
Step 7: New starting compound: m-Methylbenzoate => 1,6-Dihydroxy-5-methylcyclohexa-2,4-dienecarboxylate. m-Methylbenzoate + NADH + Oxygen + H+ <=> 1,6-Dihydroxy-5-methylcyclohexa-2,4-dienecarboxylate + NAD+ (R05665, EC 1.14.12.-). Catalysed by benzoate/toluate 1,2-dioxygenase subunit alpha: A4U64_00130; benzoate/toluate 1,2-dioxygenase subunit beta: A4U64_00125; benzoate/toluate 1,2-dioxygenase reductase component: A4U64_00120.
Step 8: 1,6-Dihydroxy-5-methylcyclohexa-2,4-dienecarboxylate => 2,3-Dihydroxytoluene. 1,6-Dihydroxy-5-methylcyclohexa-2,4-dienecarboxylate + NAD+ <=> 2,3-Dihydroxytoluene + CO2 + NADH + H+ (R05309, EC 1.3.1.-). Catalysed by dihydroxycyclohexadiene carboxylate dehydrogenase: benD.

Xylene degradation, xylene => methylbenzoate (module M00537, partly present):
Step 1: p-Xylene => 4-Methylbenzyl alcohol. Reaction R05288. No gene is listed for this step.
Step 2: 4-Methylbenzyl alcohol => p-Tolualdehyde. 4-Methylbenzyl alcohol + NAD+ <=> p-Tolualdehyde + NADH + H+ (R05282, EC 1.1.1.90). Catalysed by aryl-alcohol dehydrogenase: A4U64_22180.
Step 3: p-Tolualdehyde => Toluate. p-Tolualdehyde + NADP+ + H2O <=> Toluate + NADPH + H+ (R05289, EC 1.2.1.28). Catalysed by benzaldehyde dehydrogenase (NAD): A4U64_15655.
Step 4: New starting compound: o-Xylene => 2-Methylbenzyl alcohol. Reaction R05442. No gene is listed for this step.
Step 5: 2-Methylbenzyl alcohol => 2-Methylbenzaldehyde. 2-Methylbenzyl alcohol + NAD+ <=> 2-Methylbenzaldehyde + NADH + H+ (R05348, EC 1.1.1.90). Catalysed by aryl-alcohol dehydrogenase: A4U64_22180.
Step 6: 2-Methylbenzaldehyde => o-Toluate. 2-Methylbenzaldehyde + NADP+ + H2O <=> o-Toluate + NADPH + H+ (R05663, EC 1.2.1.28). Catalysed by benzaldehyde dehydrogenase (NAD): A4U64_15655.
Step 7: New starting compound: m-Xylene => 3-Methylbenzyl alcohol. Reaction R05443. No gene is listed for this step.
Step 8: 3-Methylbenzyl alcohol => 3-Methylbenzaldehyde. 3-Methylbenzyl alcohol + NAD+ <=> 3-Methylbenzaldehyde + NADH + H+ (R05347, EC 1.1.1.90). Catalysed by aryl-alcohol dehydrogenase: A4U64_22180.
Step 9: 3-Methylbenzaldehyde => m-Methylbenzoate. 3-Methylbenzaldehyde + NADP+ + H2O <=> m-Methylbenzoate + NADPH + H+ (R05664, EC 1.2.1.28). Catalysed by benzaldehyde dehydrogenase (NAD): A4U64_15655.

Further reactions:
4-Isopropylbenzaldehyde => p-Cumate. 4-Isopropylbenzaldehyde + NAD+ + H2O <=> p-Cumate + NADH + H+ (R05235, EC 1.2.1.29). Catalysed by p-cumic aldehyde dehydrogenase: A4U64_26370.
2-Hydroxy-2,4-pentadienoate => 4-Hydroxy-2-oxopentanoate. 2-Hydroxy-2,4-pentadienoate + H2O <=> 4-Hydroxy-2-oxopentanoate (R02601, EC 4.2.1.80). Catalysed by 2-keto-4-pentenoate hydratase: A4U64_02470, A4U64_15205, A4U64_16480, A4U64_20885.
4-Hydroxy-2-oxopentanoate => Pyruvate + Acetaldehyde. Acetaldehyde + Pyruvate <=> 4-Hydroxy-2-oxopentanoate (R00750, EC 4.1.3.39). Catalysed by 4-hydroxy 2-oxovalerate aldolase: A4U64_02480, A4U64_15215, A4U64_16415, A4U64_20875.
Acetaldehyde <=> Acetyl-CoA. Acetaldehyde + CoA + NAD+ <=> Acetyl-CoA + NADH + H+ (R00228, EC 1.2.1.10). Catalysed by acetaldehyde dehydrogenase: A4U64_02475, A4U64_15210, A4U64_16410, A4U64_20880.
2-Hydroxy-5-methyl-cis,cis-muconic semialdehyde => 2-Hydroxy-5-methyl-cis,cis-muconate. 2-Hydroxy-5-methyl-cis,cis-muconic semialdehyde + NAD+ + H2O <=> 2-Hydroxy-5-methyl-cis,cis-muconate + NADH + H+ (R05353, EC 1.2.1.85). Catalysed by aminomuconate-semialdehyde/2-hydroxymuconate-6-semialdehyde dehydrogenase: A4U64_16420.
2-Hydroxy-5-methyl-cis,cis-muconate <=> 2-Oxo-5-methyl-cis-muconate (R05389, EC 5.3.2.6). Catalysed by 4-oxalocrotonate tautomerase: A4U64_09880, A4U64_16470.
2-Oxo-5-methyl-cis-muconate => 2-Hydroxy-cis-hex-2,4-dienoate. 2-Oxo-5-methyl-cis-muconate <=> 2-Hydroxy-cis-hex-2,4-dienoate + CO2 (R05374, EC 4.1.1.77). Catalysed by 2-oxo-3-hexenedioate decarboxylase: A4U64_16475.
2-Hydroxy-5-methyl-cis,cis-muconic semialdehyde => 2-Hydroxy-cis-hex-2,4-dienoate. 2-Hydroxy-5-methyl-cis,cis-muconic semialdehyde + H2O <=> Formate + 2-Hydroxy-cis-hex-2,4-dienoate (R05865, EC 3.7.1.9). Catalysed by 2-hydroxymuconate-semialdehyde hydrolase: A4U64_15245.
Toluate => cis-1,2-Dihydroxy-4-methylcyclohexa-3,5-diene-1-carboxylate. Toluate + Oxygen + NADPH + H+ <=> cis-1,2-Dihydroxy-4-methylcyclohexa-3,5-diene-1-carboxylate + NADP+ (R05291, EC 1.14.12.-). Catalysed by benzoate/toluate 1,2-dioxygenase subunit alpha: A4U64_00130; benzoate/toluate 1,2-dioxygenase subunit beta: A4U64_00125; benzoate/toluate 1,2-dioxygenase reductase component: A4U64_00120.
cis-1,2-Dihydroxy-4-methylcyclohexa-3,5-diene-1-carboxylate => 4-Methylcatechol. cis-1,2-Dihydroxy-4-methylcyclohexa-3,5-diene-1-carboxylate + NADP+ <=> 4-Methylcatechol + CO2 + NADPH + H+ (R05293, EC 1.3.1.67). Catalysed by dihydroxycyclohexadiene carboxylate dehydrogenase: benD.

Modules complete in this genome:
Benzoate degradation, benzoate => catechol / methylbenzoate => methylcatechol (M00551)
